Pathway: Metabolic pathways - Rhodococcus sp. WB1 (part 7 of 9)
KEGG pathway rhow01100
Organism: Rhodococcus sp. WB1 (Prokaryotes > Bacteria > Actinomycetota > Rhodococcus)
Projected from a reference pathway through KEGG orthologs, so not all of it need apply to this organism.

[Further reactions]
* (3S)-Citramalyl-CoA <=> (S)-2-Methylmalate. Succinyl-CoA + (S)-2-Methylmalate <=> Succinate + (3S)-Citramalyl-CoA (R03154, EC 2.8.3.22). Catalysed by itaconate CoA-transferase: A4U64_01685.
* Lanosterol <=> 4,4-Dimethyl-5alpha-cholesta-8,14,24-trien-3beta-ol. Lanosterol + 6 Reduced ferredoxin + 6 H+ + 3 Oxygen <=> 4,4-Dimethyl-5alpha-cholesta-8,14,24-trien-3beta-ol + Formate + 6 Oxidized ferredoxin + 4 H2O (R12323, EC 1.14.15.36). Catalysed by sterol 14alpha-demethylase: A4U64_18825.
* 2-Hydroxy-2,4-pentadienoate <=> 2-Hydroxy-6-oxonona-2,4-diene-1,9-dioate. 2-Hydroxy-2,4-pentadienoate + Succinate <=> 2-Hydroxy-6-oxonona-2,4-diene-1,9-dioate + H2O (R02603, EC 3.7.1.14). Catalysed by 2-hydroxy-6-oxonona-2,4-dienedioate hydrolase: A4U64_15530.
* 2-Hydroxy-2,4-pentadienoate <=> 2-Hydroxy-6-oxoocta-2,4,7-trienoate. 2-Hydroxy-6-oxoocta-2,4,7-trienoate + H2O <=> 2-Hydroxy-2,4-pentadienoate + Acrylic acid (R05362, EC 3.7.1.9). Catalysed by 2-hydroxymuconate-semialdehyde hydrolase: A4U64_15245.
* 2-Methylpropanoyl-CoA <=> 2-Methylprop-2-enoyl-CoA. 2-Methylpropanoyl-CoA + Acceptor <=> 2-Methylprop-2-enoyl-CoA + Reduced acceptor (R02661, EC 1.3.8.5, 1.3.8.7). Catalysed by acyl-CoA dehydrogenase: A4U64_00560, A4U64_00815, A4U64_00945, A4U64_01655, A4U64_01675, A4U64_02755, A4U64_05915, A4U64_07880, A4U64_16785, A4U64_17355, A4U64_22485, A4U64_22560, A4U64_23505, A4U64_25190, A4U64_26355, A4U64_26460; short-chain 2-methylacyl-CoA dehydrogenase: A4U64_06370.
* 2-Methylprop-2-enoyl-CoA <=> (S)-3-Hydroxyisobutyryl-CoA. 2-Methylprop-2-enoyl-CoA + H2O <=> (S)-3-Hydroxyisobutyryl-CoA (R04224, EC 4.2.1.17). Catalysed by enoyl-CoA hydratase: A4U64_08185, A4U64_14595; 3-hydroxyacyl-CoA dehydrogenase / enoyl-CoA hydratase / 3-hydroxybutyryl-CoA epimerase: A4U64_22255.
* (S)-3-Hydroxyisobutyrate <=> (S)-Methylmalonate semialdehyde. (S)-3-Hydroxyisobutyrate + NAD+ <=> (S)-Methylmalonate semialdehyde + NADH + H+ (R05066, EC 1.1.1.31). Catalysed by 3-hydroxyisobutyrate dehydrogenase: A4U64_14600.
* (S)-Methylmalonate semialdehyde <=> Propanoyl-CoA. (S)-Methylmalonate semialdehyde + CoA + NAD+ <=> Propanoyl-CoA + CO2 + NADH + H+ (R00935, EC 1.2.1.27). Catalysed by malonate-semialdehyde dehydrogenase (acetylating) / methylmalonate-semialdehyde dehydrogenase: A4U64_14615.
* (S)-Methylmalonate semialdehyde <=> Methylmalonate. (S)-Methylmalonate semialdehyde + NAD+ + H2O <=> Methylmalonate + NADH + H+ (R03869, EC 1.2.1.3). Catalysed by aldehyde dehydrogenase (NAD+): A4U64_02020, A4U64_10370, A4U64_14885, A4U64_19005, A4U64_19120, A4U64_26390, A4U64_26575.
* (S)-Methylmalonate semialdehyde <=> L-3-Aminoisobutanoate. L-3-Aminoisobutanoate + 2-Oxoglutarate <=> (S)-Methylmalonate semialdehyde + L-Glutamate (R04188, EC 2.6.1.22). Catalysed by 4-aminobutyrate aminotransferase / (S)-3-amino-2-methylpropionate transaminase / 5-aminovalerate transaminase: A4U64_02685, A4U64_24920.
* 2-Methylpropanoyl-CoA <=> [Dihydrolipoyllysine-residue (2-methylpropanoyl)transferase] S-(2-methylpropanoyl)dihydrolipoyllysine. 2-Methylpropanoyl-CoA + Enzyme N6-(dihydrolipoyl)lysine <=> CoA + [Dihydrolipoyllysine-residue (2-methylpropanoyl)transferase] S-(2-methylpropanoyl)dihydrolipoyllysine (R02662, EC 2.3.1.168). Catalysed by 2-oxoisovalerate dehydrogenase E2 component (dihydrolipoyl transacylase): A4U64_14675.
* D-Phenylalanine <=> Phenylpyruvate. D-Phenylalanine + H2O + Quinone <=> Phenylpyruvate + Ammonia + Hydroquinone (R01374, EC 1.4.5.1). Catalysed by D-amino-acid dehydrogenase: A4U64_04760.
* Phenylpyruvate <=> 2-Hydroxyphenylacetate. Phenylpyruvate + Oxygen <=> 2-Hydroxyphenylacetate + CO2 (R01372, EC 1.13.11.27). Catalysed by 4-hydroxyphenylpyruvate dioxygenase: A4U64_00520.
* 2-Phenylacetamide <=> Phenylacetic acid. 2-Phenylacetamide + H2O <=> Phenylacetic acid + Ammonia (R02540, EC 3.5.1.4). Catalysed by amidase: A4U64_08220, A4U64_08690, A4U64_16945, A4U64_21985, A4U64_22385.
* Phenylacetic acid <=> Phenylacetaldehyde. Phenylacetaldehyde + NAD+ + H2O <=> Phenylacetic acid + NADH + H+ (R02536, EC 1.2.1.39). Catalysed by phenylacetaldehyde dehydrogenase: A4U64_06340.
* Benzene-1,2,4-triol <=> 2-Maleylacetate. Benzene-1,2,4-triol + Oxygen <=> 2-Maleylacetate (R03891, EC 1.13.11.37). Catalysed by hydroxyquinol 1,2-dioxygenase: A4U64_15295.
* Benzene-1,2,4-triol <=> 3-Hydroxy-cis,cis-muconate. Benzene-1,2,4-triol + Oxygen <=> 3-Hydroxy-cis,cis-muconate (R04061, EC 1.13.11.37). Catalysed by hydroxyquinol 1,2-dioxygenase: A4U64_15295.
* 2,5-Dihydroxybenzoate <=> Maleylpyruvate. 2,5-Dihydroxybenzoate + Oxygen <=> Maleylpyruvate (R02656, EC 1.13.11.4). Catalysed by gentisate 1,2-dioxygenase: A4U64_15580.
* Maleylpyruvate <=> 3-Fumarylpyruvate (R03868, EC 5.2.1.4). Catalysed by maleylpyruvate isomerase: A4U64_15570.
* 3-Fumarylpyruvate <=> Fumarate + Pyruvate. 3-Fumarylpyruvate + H2O <=> Fumarate + Pyruvate (R01085, EC 3.7.1.5). Catalysed by acylpyruvate hydrolase: A4U64_15575.
* L-Phenylalanine <=> 2-Phenylacetamide. L-Phenylalanine + Oxygen <=> 2-Phenylacetamide + CO2 (R00698, EC 1.11.1.21). Catalysed by catalase-peroxidase: A4U64_24635.
* 4-Hydroxyphenylacetaldehyde <=> 4-Hydroxyphenylacetate. 4-Hydroxyphenylacetaldehyde + NAD+ + H2O <=> 4-Hydroxyphenylacetate + NADH + H+ (R02695, EC 1.2.1.39). Catalysed by phenylacetaldehyde dehydrogenase: A4U64_06340.
* 4-Hydroxyphenylacetate <=> 3,4-Dihydroxyphenylacetate. 4-Hydroxyphenylacetate + Oxygen + NADH + H+ <=> 3,4-Dihydroxyphenylacetate + NAD+ + H2O (R02698, EC 1.14.14.9). Catalysed by 4-hydroxyphenylacetate 3-monooxygenase: A4U64_00155, A4U64_04530, A4U64_16440.
* Mandelonitrile <=> Prunasin. Prunasin + H2O <=> Mandelonitrile + D-Glucose (R02558, EC 3.2.1.21). Catalysed by beta-glucosidase: A4U64_09805.
* Prunasin <=> Amygdalin. Prunasin + D-Glucose <=> Amygdalin + H2O (R02985, EC 3.2.1.21). Catalysed by beta-glucosidase: A4U64_09805.
* Quercetin <=> Isoquercitrin. Isoquercitrin + H2O <=> Quercetin + beta-D-Glucose (R13065, EC 3.2.1.21). Catalysed by beta-glucosidase: A4U64_09805.
* Ferulate <=> Feruloyl-CoA. Ferulate + CoA + ATP <=> Feruloyl-CoA + Products of ATP breakdown (R05744, EC 6.2.1.34). Catalysed by trans-feruloyl-CoA synthase: A4U64_21735.
* 4-Coumaryl alcohol <=> p-Hydroxyphenyl lignin (R04007, EC 1.11.1.21). Catalysed by catalase-peroxidase: A4U64_24635.
* Coniferyl alcohol <=> Guaiacyl lignin (R02596, EC 1.11.1.21). Catalysed by catalase-peroxidase: A4U64_24635.
* Sinapyl alcohol <=> Syringyl lignin (R03919, EC 1.11.1.21). Catalysed by catalase-peroxidase: A4U64_24635.
* Itaconate <=> Itaconyl-CoA. ATP + Itaconate + CoA <=> ADP + Orthophosphate + Itaconyl-CoA (R02404, EC 6.2.1.5). Catalysed by succinyl-CoA synthetase alpha subunit: A4U64_17765; succinyl-CoA synthetase beta subunit: A4U64_17770.
* Itaconate <=> Itaconyl-CoA. Succinyl-CoA + Itaconate <=> Succinate + Itaconyl-CoA (R02407, EC 2.8.3.-). Catalysed by itaconate CoA-transferase: A4U64_01685.
* 2-Deoxy-5-keto-D-gluconic acid 6-phosphate <=> 2-Deoxy-5-keto-D-gluconic acid. 2-Deoxy-5-keto-D-gluconic acid + ATP <=> 2-Deoxy-5-keto-D-gluconic acid 6-phosphate + ADP (R05661, EC 2.7.1.92). Catalysed by 5-dehydro-2-deoxygluconokinase: A4U64_20375.
* D-Fructose 6-phosphate <=> D-Fructose 1,6-bisphosphate. Diphosphate + D-Fructose 6-phosphate <=> Orthophosphate + D-Fructose 1,6-bisphosphate (R00764, EC 2.7.1.90). Catalysed by ATP-dependent phosphofructokinase / diphosphate-dependent phosphofructokinase: A4U64_08320.
* GTP <=> GMP. GTP + H2O <=> GMP + Diphosphate (R00426, EC 3.6.1.9). Catalysed by nucleoside triphosphate diphosphatase: A4U64_17190.
* GTP <=> Guanosine 3'-diphosphate 5'-triphosphate. ATP + GTP <=> AMP + Guanosine 3'-diphosphate 5'-triphosphate (R00429, EC 2.7.6.5). Catalysed by GTP diphosphokinase / guanosine-3',5'-bis(diphosphate) 3'-diphosphatase: A4U64_12190; GTP pyrophosphokinase: A4U64_01230, A4U64_19720.
* Guanosine 3'-diphosphate 5'-triphosphate <=> Guanosine 3',5'-bis(diphosphate). Guanosine 3'-diphosphate 5'-triphosphate + H2O <=> Guanosine 3',5'-bis(diphosphate) + Orthophosphate (R03409, EC 3.6.1.11, 3.6.1.40). Catalysed by exopolyphosphatase / guanosine-5'-triphosphate,3'-diphosphate pyrophosphatase: A4U64_05350, A4U64_16965.
* Guanosine 3',5'-bis(diphosphate) <=> GDP. Guanosine 3',5'-bis(diphosphate) + H2O <=> GDP + Diphosphate (R00336, EC 3.1.7.2). Catalysed by GTP diphosphokinase / guanosine-3',5'-bis(diphosphate) 3'-diphosphatase: A4U64_12190.
* GDP <=> GTP. GTP + Pyruvate <=> GDP + Phosphoenolpyruvate (R00430, EC 2.7.1.40). Catalysed by pyruvate kinase: A4U64_09975, A4U64_10400, A4U64_21045.
* GTP <=> 3',5'-Cyclic GMP. GTP <=> 3',5'-Cyclic GMP + Diphosphate (R00434, EC 4.6.1.1). Catalysed by adenylate cyclase: A4U64_01160, A4U64_01920, A4U64_04625, A4U64_10320.
* Guanosine <=> Guanine. Guanosine + H2O <=> Guanine + D-Ribose (R01677, EC 3.2.2.1). Catalysed by purine nucleosidase: A4U64_19680.
* Guanine <=> GMP. GMP + Diphosphate <=> Guanine + 5-Phospho-alpha-D-ribose 1-diphosphate (R01229, EC 2.4.2.8). Catalysed by hypoxanthine phosphoribosyltransferase: A4U64_21355.
* Xanthosine <=> Xanthine. Xanthosine + H2O <=> Xanthine + D-Ribose (R02143, EC 3.2.2.1). Catalysed by purine nucleosidase: A4U64_19680.
* Xanthine <=> Xanthosine 5'-phosphate. Xanthosine 5'-phosphate + Diphosphate <=> Xanthine + 5-Phospho-alpha-D-ribose 1-diphosphate (R02142, EC 2.4.2.8). Catalysed by hypoxanthine phosphoribosyltransferase: A4U64_21355.
* Xanthosine 5'-phosphate <=> Xanthosine. Xanthosine 5'-phosphate + H2O <=> Xanthosine + Orthophosphate (R02719, EC 3.1.3.5). Catalysed by 5'-nucleotidase: A4U64_23010; 5'-nucleotidase: A4U64_04460; 5'/3'-nucleotidase: A4U64_05040.
* Xanthosine <=> Xanthine. Xanthosine + Orthophosphate <=> Xanthine + alpha-D-Ribose 1-phosphate (R02297, EC 2.4.2.1). Catalysed by purine-nucleoside phosphorylase: A4U64_07160.
* dGTP <=> dGMP. dGTP + H2O <=> dGMP + Diphosphate (R01855, EC 3.6.1.-). Catalysed by XTP/dITP diphosphohydrolase: A4U64_14230.
* dGTP <=> Deoxyguanosine. dGTP + H2O <=> Deoxyguanosine + Triphosphate (R01856, EC 3.1.5.1). Catalysed by dGTPase: A4U64_08755.
* Deoxyguanosine <=> dGMP. dGMP + H2O <=> Deoxyguanosine + Orthophosphate (R01968, EC 3.1.3.5). Catalysed by 5'-nucleotidase: A4U64_23010; 5'-nucleotidase: A4U64_04460; 5'/3'-nucleotidase: A4U64_05040.
* Deoxyguanosine <=> Guanine. Deoxyguanosine + Orthophosphate <=> Guanine + 2-Deoxy-D-ribose 1-phosphate (R01969, EC 2.4.2.1). Catalysed by purine-nucleoside phosphorylase: A4U64_07160.
* Dihydrofolate <=> Folate. Dihydrofolate + NAD+ <=> Folate + NADH + H+ (R02235, EC 1.5.1.3). Catalysed by dihydrofolate reductase: A4U64_17835.
* Folate <=> Tetrahydrofolate. Tetrahydrofolate + 2 NAD+ <=> Folate + 2 NADH + 2 H+ (R00937, EC 1.5.1.3). Catalysed by dihydrofolate reductase: A4U64_17835.
* Tetrahydrofolate <=> 10-Formyltetrahydrofolate. 10-Formyltetrahydrofolate + H2O <=> Formate + Tetrahydrofolate (R00944, EC 3.5.1.10). Catalysed by formyltetrahydrofolate deformylase: A4U64_05160.
* Folinic acid <=> 5,10-Methenyltetrahydrofolate. ATP + Folinic acid + H+ <=> ADP + Orthophosphate + 5,10-Methenyltetrahydrofolate (R02301, EC 6.3.3.2). Catalysed by 5-formyltetrahydrofolate cyclo-ligase: A4U64_17575.
* Tetrahydrofolate <=> 10-Formyltetrahydrofolate. L-Methionyl-tRNA + 10-Formyltetrahydrofolate <=> Tetrahydrofolate + N-Formylmethionyl-tRNA (R03940, EC 2.1.2.9). Catalysed by methionyl-tRNA formyltransferase: A4U64_11675.
* Tetrahydrofolate <=> 5,10-Methenyltetrahydrofolate. 5'-Phosphoribosylglycinamide + 5,10-Methenyltetrahydrofolate + H2O <=> 5'-Phosphoribosyl-N-formylglycinamide + Tetrahydrofolate (R04326, EC 2.1.2.2). Catalysed by phosphoribosylglycinamide formyltransferase 1: A4U64_17745.
* Folate <=> Tetrahydrofolate. Tetrahydrofolate + 2 NADP+ <=> Folate + 2 NADPH + 2 H+ (R00940, EC 1.5.1.3). Catalysed by dihydrofolate reductase: A4U64_17835.
* Dihydrofolate <=> Folate. Dihydrofolate + NADP+ <=> Folate + NADPH + H+ (R02236, EC 1.5.1.3). Catalysed by dihydrofolate reductase: A4U64_17835.
* L-Methionine <=> Methanethiol. O-Acetyl-L-homoserine + Methanethiol <=> L-Methionine + Acetate (R00651, EC 2.5.1.49). Catalysed by O-acetylhomoserine (thiol)-lyase: A4U64_01135, A4U64_07005.
* Methanethiol <=> Hydrogen sulfide. Methanethiol + Oxygen + H2O <=> Hydrogen sulfide + Formaldehyde + Hydrogen peroxide (R01851, EC 1.8.3.4). Catalysed by methanethiol oxidase: A4U64_14135.
* Thiosulfate <=> Sulfite. Thiosulfate + Cyanide ion <=> Sulfite + Thiocyanate (R01931, EC 2.8.1.1). Catalysed by thiosulfate/3-mercaptopyruvate sulfurtransferase: A4U64_07350, A4U64_14640, A4U64_19285.
* Adenylyl sulfate <=> P1,P4-Bis(5'-adenosyl)tetraphosphate. Adenylyl sulfate + ATP <=> Sulfate + P1,P4-Bis(5'-adenosyl)tetraphosphate (R01618, EC 2.7.7.53). Catalysed by ATP adenylyltransferase: A4U64_12275.
* AMP <=> Adenosine. ATP + Adenosine <=> ADP + AMP (R00185, EC 2.7.1.20). Catalysed by adenosine kinase: A4U64_09160.
* Adenosine <=> Adenine. Adenosine + H2O <=> Adenine + D-Ribose (R01245, EC 3.2.2.1). Catalysed by purine nucleosidase: A4U64_19680.
* Adenosine <=> Adenine. Adenosine + Orthophosphate <=> Adenine + alpha-D-Ribose 1-phosphate (R01561, EC 2.4.2.1). Catalysed by purine-nucleoside phosphorylase: A4U64_07160; purine-nucleoside/S-methyl-5'-thioadenosine phosphorylase / adenosine deaminase: A4U64_09415.
* AMP <=> Adenine. AMP + Diphosphate <=> Adenine + 5-Phospho-alpha-D-ribose 1-diphosphate (R00190, EC 2.4.2.7). Catalysed by adenine phosphoribosyltransferase: A4U64_12195.
* P1,P4-Bis(5'-adenosyl)tetraphosphate <=> ADP. ADP + ATP <=> Orthophosphate + P1,P4-Bis(5'-adenosyl)tetraphosphate (R00126, EC 2.7.7.53). Catalysed by ATP adenylyltransferase: A4U64_12275.
* ATP <=> AMP. ATP + H2O <=> AMP + Diphosphate (R00087, EC 3.6.1.9). Catalysed by nucleoside triphosphate diphosphatase: A4U64_17190.
* ATP <=> 3',5'-Cyclic AMP. ATP <=> 3',5'-Cyclic AMP + Diphosphate (R00089, EC 4.6.1.1). Catalysed by adenylate cyclase: A4U64_01160, A4U64_01920, A4U64_04625, A4U64_10320.
* 3',5'-Cyclic AMP <=> AMP. 3',5'-Cyclic AMP + H2O <=> AMP (R00191, EC 3.1.4.53). Catalysed by 3',5'-cyclic-AMP phosphodiesterase: A4U64_15300.
* dATP <=> dADP. dATP + Pyruvate <=> dADP + Phosphoenolpyruvate (R01138, EC 2.7.1.40). Catalysed by pyruvate kinase: A4U64_09975, A4U64_10400, A4U64_21045.
* dADP <=> dAMP. ATP + dAMP <=> ADP + dADP (R01547, EC 2.7.4.3). Catalysed by adenylate kinase: A4U64_06575.
* dAMP <=> Deoxyadenosine. dAMP + H2O <=> Deoxyadenosine + Orthophosphate (R02088, EC 3.1.3.5). Catalysed by 5'-nucleotidase: A4U64_23010; 5'-nucleotidase: A4U64_04460; 5'/3'-nucleotidase: A4U64_05040.
* Deoxyadenosine <=> Deoxyinosine. Deoxyadenosine + H2O <=> Deoxyinosine + Ammonia (R02556, EC 3.5.4.4). Catalysed by adenosine deaminase: A4U64_07075.
* Deoxyadenosine <=> Adenine. Deoxyadenosine + Orthophosphate <=> Adenine + 2-Deoxy-D-ribose 1-phosphate (R02557, EC 2.4.2.1). Catalysed by purine-nucleoside phosphorylase: A4U64_07160.
* Dimethyl sulfone <=> Methanesulfonic acid. Dimethyl sulfone + 2 Reduced FMN + 2 Oxygen <=> Methanesulfonic acid + Formaldehyde + 2 FMN + 2 H2O (R10203, EC 1.14.14.35). Catalysed by dimethylsulfone monooxygenase: A4U64_25375.
* Methanesulfonic acid <=> Sulfite. Methanesulfonic acid + Reduced FMN + Oxygen <=> FMN + Sulfite + H2O + Formaldehyde (R10206, EC 1.14.14.34, 1.14.14.5). Catalysed by FMN reductase: A4U64_14965, A4U64_25370, A4U64_25605; alkanesulfonate monooxygenase: A4U64_25400.
* Methanethiol <=> Dimethyl sulfide. S-Adenosyl-L-methionine + Methanethiol <=> S-Adenosyl-L-homocysteine + Dimethyl sulfide (R11546, EC 2.1.1.334). Catalysed by methanethiol S-methyltransferase: A4U64_18020.
* Cob(I)yrinate a,c diamide <=> Adenosyl cobyrinate a,c diamide. Cob(I)yrinate a,c diamide + ATP <=> Adenosyl cobyrinate a,c diamide + Triphosphate (R05220, EC 2.5.1.17). Catalysed by cob(I)alamin adenosyltransferase: A4U64_14400; cob(I)alamin adenosyltransferase: A4U64_04265.
* 1-(5'-Phosphoribosyl)-5-amino-4-imidazolecarboxamide <=> 5-Amino-4-imidazolecarboxyamide. 1-(5'-Phosphoribosyl)-5-amino-4-imidazolecarboxamide + Diphosphate <=> 5-Amino-4-imidazolecarboxyamide + 5-Phospho-alpha-D-ribose 1-diphosphate (R04378, EC 2.4.2.7). Catalysed by adenine phosphoribosyltransferase: A4U64_12195.
* Inosine <=> Hypoxanthine. Inosine + H2O <=> Hypoxanthine + D-Ribose (R01770, EC 3.2.2.1). Catalysed by purine nucleosidase: A4U64_19680.
* Hypoxanthine <=> Adenine. Adenine + H2O <=> Hypoxanthine + Ammonia (R01244, EC 3.5.4.2). Catalysed by adenine deaminase: A4U64_15915.
* Hypoxanthine <=> Deoxyinosine. Deoxyinosine + Orthophosphate <=> Hypoxanthine + 2-Deoxy-D-ribose 1-phosphate (R02748, EC 2.4.2.1). Catalysed by purine-nucleoside phosphorylase: A4U64_07160.
* IMP <=> Hypoxanthine. IMP + Diphosphate <=> Hypoxanthine + 5-Phospho-alpha-D-ribose 1-diphosphate (R01132, EC 2.4.2.8). Catalysed by hypoxanthine phosphoribosyltransferase: A4U64_21355.
* IMP <=> GMP. IMP + Ammonia + NADP+ <=> GMP + NADPH + H+ (R01134, EC 1.7.1.7). Catalysed by GMP reductase: A4U64_10740.
* Dimethylallyl diphosphate <=> tRNA containing 6-isopentenyladenosine. Dimethylallyl diphosphate + tRNA adenine <=> Diphosphate + tRNA containing 6-isopentenyladenosine (R01122, EC 2.5.1.75). Catalysed by tRNA dimethylallyltransferase: A4U64_12740.
* 3-Methyl-2-oxobutanoic acid <=> L-Valine. L-Valine + Pyruvate <=> 3-Methyl-2-oxobutanoic acid + L-Alanine (R01215, EC 2.6.1.66). Catalysed by alanine-synthesizing transaminase: A4U64_03785.
* 3-Methyl-2-oxobutanoic acid <=> L-Valine. L-Valine + H2O + NAD+ <=> 3-Methyl-2-oxobutanoic acid + Ammonia + NADH + H+ (R01434, EC 1.4.1.23). Catalysed by valine dehydrogenase (NAD+): A4U64_09055.
* 3-Methyl-2-oxobutanoic acid <=> [Dihydrolipoyllysine-residue (2-methylpropanoyl)transferase] S-(2-methylpropanoyl)dihydrolipoyllysine. 3-Methyl-2-oxobutanoic acid + Enzyme N6-(lipoyl)lysine <=> [Dihydrolipoyllysine-residue (2-methylpropanoyl)transferase] S-(2-methylpropanoyl)dihydrolipoyllysine + CO2 (R01701, EC 1.2.4.4). Catalysed by 2-oxoisovalerate dehydrogenase E1 component subunit alpha: A4U64_14665; 2-oxoisovalerate dehydrogenase E1 component subunit beta: A4U64_14670; 2-oxoisovalerate dehydrogenase E1 component: A4U64_02180, A4U64_27120.
* 2-Oxobutanoate <=> 2-(alpha-Hydroxypropyl)thiamine diphosphate. 2-Oxobutanoate + Thiamin diphosphate <=> 2-(alpha-Hydroxypropyl)thiamine diphosphate + CO2 (R10996, EC 1.2.4.4). Catalysed by 2-oxoisovalerate dehydrogenase E1 component subunit alpha: A4U64_14665; 2-oxoisovalerate dehydrogenase E1 component subunit beta: A4U64_14670; 2-oxoisovalerate dehydrogenase E1 component: A4U64_02180, A4U64_27120.
* 2-(alpha-Hydroxypropyl)thiamine diphosphate <=> Enzyme N6-(S-propyldihydrolipoyl)lysine. 2-(alpha-Hydroxypropyl)thiamine diphosphate + Enzyme N6-(lipoyl)lysine <=> Enzyme N6-(S-propyldihydrolipoyl)lysine + Thiamin diphosphate (R10997, EC 1.2.4.4). Catalysed by 2-oxoisovalerate dehydrogenase E1 component subunit alpha: A4U64_14665; 2-oxoisovalerate dehydrogenase E1 component subunit beta: A4U64_14670; 2-oxoisovalerate dehydrogenase E1 component: A4U64_02180, A4U64_27120.
* (S)-3-Methyl-2-oxopentanoic acid <=> [Dihydrolipoyllysine-residue (2-methylpropanoyl)transferase] S-(2-methylbutanoyl)dihydrolipoyllysine. (S)-3-Methyl-2-oxopentanoic acid + Enzyme N6-(lipoyl)lysine <=> [Dihydrolipoyllysine-residue (2-methylpropanoyl)transferase] S-(2-methylbutanoyl)dihydrolipoyllysine + CO2 (R04225, EC 1.2.4.4). Catalysed by 2-oxoisovalerate dehydrogenase E1 component subunit alpha: A4U64_14665; 2-oxoisovalerate dehydrogenase E1 component subunit beta: A4U64_14670; 2-oxoisovalerate dehydrogenase E1 component: A4U64_02180, A4U64_27120.
* (S)-2-Methylbutanoyl-CoA <=> [Dihydrolipoyllysine-residue (2-methylpropanoyl)transferase] S-(2-methylbutanoyl)dihydrolipoyllysine. (S)-2-Methylbutanoyl-CoA + Enzyme N6-(dihydrolipoyl)lysine <=> CoA + [Dihydrolipoyllysine-residue (2-methylpropanoyl)transferase] S-(2-methylbutanoyl)dihydrolipoyllysine (R03174, EC 2.3.1.168). Catalysed by 2-oxoisovalerate dehydrogenase E2 component (dihydrolipoyl transacylase): A4U64_14675.
* D-Fructose <=> D-Fructose 6-phosphate. ATP + D-Fructose <=> ADP + D-Fructose 6-phosphate (R00760, EC 2.7.1.4). Catalysed by fructokinase: A4U64_16515.
* D-Fructose 1-phosphate <=> Glycerone phosphate. D-Fructose 1-phosphate <=> Glycerone phosphate + D-Glyceraldehyde (R02568, EC 4.1.2.13). Catalysed by fructose-bisphosphate aldolase, class II: A4U64_04140.
* D-Fructose 1-phosphate <=> D-Fructose 1,6-bisphosphate. ATP + D-Fructose 1-phosphate <=> ADP + D-Fructose 1,6-bisphosphate (R13203, EC 2.7.1.56). Catalysed by 1-phosphofructokinase: A4U64_05045, A4U64_12710.
* D-Fructose <=> D-Fructose 1-phosphate. Protein N(pi)-phospho-L-histidine + D-Fructose <=> Protein histidine + D-Fructose 1-phosphate (R03232, EC 2.7.1.202). Catalysed by fructose PTS system EIIBC or EIIC component: A4U64_12715.
* alpha-D-Glucose <=> beta-D-Glucose (R01602, EC 5.1.3.3). Catalysed by aldose 1-epimerase: A4U64_18345.
* beta-D-Glucose <=> beta-D-Glucose 6-phosphate. ATP + beta-D-Glucose <=> ADP + beta-D-Glucose 6-phosphate (R01600, EC 2.7.1.2). Catalysed by glucokinase: A4U64_02040, A4U64_09260, A4U64_25760.
* beta-D-Glucose <=> beta-D-Glucose 6-phosphate. Polyphosphate + beta-D-Glucose <=> Polyphosphate + beta-D-Glucose 6-phosphate (R02187, EC 2.7.1.63). Catalysed by polyphosphate glucokinase: A4U64_12520.
* CTP <=> CMP. CTP + H2O <=> CMP + Diphosphate (R00515, EC 3.6.1.9, 3.6.1.-). Catalysed by nucleoside triphosphate diphosphatase: A4U64_17190; nucleoside triphosphate pyrophosphatase: A4U64_07370.
* CMP <=> Cytidine. CMP + H2O <=> Cytidine + Orthophosphate (R00511, EC 3.1.3.5). Catalysed by 5'-nucleotidase: A4U64_23010; 5'-nucleotidase: A4U64_04460; 5'/3'-nucleotidase: A4U64_05040.
* Cytidine <=> Uridine. Cytidine + H2O <=> Uridine + Ammonia (R01878, EC 3.5.4.5). Catalysed by cytidine deaminase: A4U64_07065.
* Uracil <=> Cytosine. Cytosine + H2O <=> Uracil + Ammonia (R00974, EC 3.5.4.1). Catalysed by cytosine/creatinine deaminase: A4U64_11955.
* Uracil <=> Pseudouridine 5'-phosphate. Uracil + D-Ribose 5-phosphate <=> Pseudouridine 5'-phosphate + H2O (R01055, EC 4.2.1.70). Catalysed by pseudouridylate synthase: A4U64_15405.
* CDP <=> CMP. ATP + CMP <=> ADP + CDP (R00512, EC 2.7.4.25). Catalysed by CMP/dCMP kinase: A4U64_10600.
* dCTP <=> dUTP. dCTP + H2O <=> dUTP + Ammonia (R02325, EC 3.5.4.13). Catalysed by dCTP deaminase: A4U64_03030.
* dUDP <=> dUMP. ATP + dUMP <=> ADP + dUDP (R02098, EC 2.7.4.9). Catalysed by dTMP kinase: A4U64_07535.
* Cadaverine <=> 5-Aminopentanal. Cadaverine + H2O + Oxygen <=> 5-Aminopentanal + Ammonia + Hydrogen peroxide (R06740, EC 1.4.3.21). Catalysed by primary-amine oxidase: A4U64_22355.
* L-Serine <=> L-Cysteine. L-Serine + Hydrogen sulfide <=> L-Cysteine + H2O (R00891, EC 4.2.1.22). Catalysed by cystathionine beta-synthase: A4U64_16890.
* L-Serine <=> 5,10-Methylenetetrahydromethanopterin. L-Serine + 5,6,7,8-Tetrahydromethanopterin <=> 5,10-Methylenetetrahydromethanopterin + Glycine + H2O (R09099, EC 2.1.2.1). Catalysed by glycine hydroxymethyltransferase: A4U64_16825.
* Chitobiose <=> N-Acetyl-D-glucosamine. Chitobiose + H2O <=> 2 N-Acetyl-D-glucosamine (R00022, EC 3.2.1.52). Catalysed by beta-N-acetylhexosaminidase: A4U64_02090.
* Uroporphyrinogen I <=> Coproporphyrinogen I. Uroporphyrinogen I <=> Coproporphyrinogen I + 4 CO2 (R04972, EC 4.1.1.37). Catalysed by uroporphyrinogen decarboxylase: A4U64_12390.
* Protoporphyrin <=> Magnesium protoporphyrin. ATP + Protoporphyrin + Magnesium cation + H2O <=> ADP + Orthophosphate + Magnesium protoporphyrin + 2 H+ (R03877, EC 6.6.1.1). Catalysed by magnesium chelatase subunit D: A4U64_04270; magnesium chelatase subunit I: A4U64_17720.
* Heme <=> Heme O. Heme + H2O + trans,trans-Farnesyl diphosphate <=> Heme O + Diphosphate (R07411, EC 2.5.1.141). Catalysed by heme o synthase: A4U64_11535.
* Heme O <=> Heme A. Heme O + H2O + 2 Acceptor <=> Heme A + 2 Reduced acceptor (R07412, EC 1.17.99.9). Catalysed by heme a synthase: A4U64_11520.
* Heme <=> Biliverdin. Heme + 6 Reduced ferredoxin + 3 Oxygen + 6 H+ <=> Biliverdin + Fe2+ + CO + 6 Oxidized ferredoxin + 3 H2O (R11579, EC 1.14.15.20). Catalysed by heme oxygenase (biliverdin-producing, ferredoxin): A4U64_11245.
* Hydroxyproline <=> L-1-Pyrroline-3-hydroxy-5-carboxylate. Hydroxyproline + NAD+ <=> L-1-Pyrroline-3-hydroxy-5-carboxylate + NADH + H+ (R03291, EC 1.5.1.2). Catalysed by pyrroline-5-carboxylate reductase: A4U64_05380.
* Hydroxyproline <=> L-1-Pyrroline-3-hydroxy-5-carboxylate. Hydroxyproline + NADP+ <=> L-1-Pyrroline-3-hydroxy-5-carboxylate + NADPH + H+ (R03293, EC 1.5.1.2). Catalysed by pyrroline-5-carboxylate reductase: A4U64_05380.
* alpha-D-Ribose 1-phosphate <=> D-Ribose 5-phosphate (R01057, EC 5.4.2.2). Catalysed by phosphoglucomutase: A4U64_07945.
* UMP <=> UTP. UTP + H2O <=> UMP + Diphosphate (R00662, EC 3.6.1.9, 3.6.1.-). Catalysed by nucleoside triphosphate diphosphatase: A4U64_17190; nucleoside triphosphate pyrophosphatase: A4U64_07370.
* UMP <=> Uridine. UMP + H2O <=> Uridine + Orthophosphate (R00963, EC 3.1.3.5). Catalysed by 5'-nucleotidase: A4U64_23010; 5'-nucleotidase: A4U64_04460; 5'/3'-nucleotidase: A4U64_05040.
* UMP <=> Uracil. UMP + Diphosphate <=> Uracil + 5-Phospho-alpha-D-ribose 1-diphosphate (R00966, EC 2.4.2.9). Catalysed by uracil phosphoribosyltransferase: A4U64_07145; pyrimidine operon attenuation protein / uracil phosphoribosyltransferase: A4U64_11750.
* Thiamin diphosphate <=> Thiamin triphosphate. Thiamin diphosphate + ADP <=> Thiamin triphosphate + AMP (R11319, EC 2.7.4.3). Catalysed by adenylate kinase: A4U64_06575.
* Inositol 1-phosphate <=> myo-Inositol. Inositol 1-phosphate + H2O <=> myo-Inositol + Orthophosphate (R01185, EC 3.1.3.25). Catalysed by myo-inositol-1(or 4)-monophosphatase: A4U64_09865, A4U64_12515.
* myo-Inositol <=> 2,4,6/3,5-Pentahydroxycyclohexanone. myo-Inositol + NAD+ <=> 2,4,6/3,5-Pentahydroxycyclohexanone + NADH + H+ (R01183, EC 1.1.1.18). Catalysed by myo-inositol 2-dehydrogenase / D-chiro-inositol 1-dehydrogenase: A4U64_20400.
* 2,4,6/3,5-Pentahydroxycyclohexanone <=> 3D-3,5/4-Trihydroxycyclohexane-1,2-dione. 2,4,6/3,5-Pentahydroxycyclohexanone <=> 3D-3,5/4-Trihydroxycyclohexane-1,2-dione + H2O (R02782, EC 4.2.1.44). Catalysed by inosose dehydratase: A4U64_20395.
* 3D-3,5/4-Trihydroxycyclohexane-1,2-dione <=> 5-Deoxy-D-glucuronate. 3D-3,5/4-Trihydroxycyclohexane-1,2-dione + H2O <=> 5-Deoxy-D-glucuronate (R08603, EC 3.7.1.22). Catalysed by 3D-(3,5/4)-trihydroxycyclohexane-1,2-dione acylhydrolase (decyclizing): A4U64_20390.
* 5-Deoxy-D-glucuronate <=> 2-Deoxy-5-keto-D-gluconic acid (R08503, EC 5.3.1.30). Catalysed by 5-deoxy-glucuronate isomerase: A4U64_20385.
* 1-Phosphatidyl-D-myo-inositol <=> Phosphatidyl-myo-inositol monomannoside. GDP-D-mannose + 1-Phosphatidyl-D-myo-inositol <=> GDP + Phosphatidyl-myo-inositol monomannoside (R12038, EC 2.4.1.345). Catalysed by phosphatidyl-myo-inositol alpha-mannosyltransferase: A4U64_12260.
* Triacylated phosphatidyl-myo-inositol monomannoside <=> Triacylated phosphatidyl-myo-inositol dimannoside. GDP-D-mannose + Triacylated phosphatidyl-myo-inositol monomannoside <=> GDP + Triacylated phosphatidyl-myo-inositol dimannoside (R12041, EC 2.4.1.346). Catalysed by phosphatidyl-myo-inositol dimannoside synthase: A4U64_09235.
* Triacylated phosphatidyl-myo-inositol dimannoside <=> Triacylated phosphatidyl-myo-inositol trimannoside. GDP-D-mannose + Triacylated phosphatidyl-myo-inositol dimannoside <=> GDP + Triacylated phosphatidyl-myo-inositol trimannoside (R11994, EC 2.4.1.-). Catalysed by alpha-1,6-mannosyltransferase: A4U64_23325.
* Phosphatidyl-myo-inositol monomannoside <=> Phosphatidyl-myo-inositol dimannoside. GDP-D-mannose + Phosphatidyl-myo-inositol monomannoside <=> GDP + Phosphatidyl-myo-inositol dimannoside (R12040, EC 2.4.1.346). Catalysed by phosphatidyl-myo-inositol dimannoside synthase: A4U64_09235.
* Menaquinone <=> Menaquinol. Menaquinone + H+ + NADH <=> Menaquinol + NAD+ (R02964, EC 1.6.5.2). Catalysed by NAD(P)H dehydrogenase (quinone): A4U64_04875.
* 4-Hydroxybenzoate <=> 4-Hydroxybenzaldehyde. 4-Hydroxybenzaldehyde + NAD+ + H2O <=> 4-Hydroxybenzoate + NADH + H+ (R01293, EC 1.2.1.28). Catalysed by benzaldehyde dehydrogenase (NAD): A4U64_15655.
* 4-Hydroxybenzoate <=> 3,4-Dihydroxybenzoate. 4-Hydroxybenzoate + Oxygen + NADPH + H+ <=> 3,4-Dihydroxybenzoate + NADP+ + H2O (R01298, EC 1.14.13.2). Catalysed by p-hydroxybenzoate 3-monooxygenase: A4U64_25890.
* 2-Polyprenyl-6-methoxy-1,4-benzoquinone <=> 2-Polyprenyl-3-methyl-6-methoxy-1,4-benzoquinone. 2-Polyprenyl-6-methoxy-1,4-benzoquinone + S-Adenosyl-L-methionine <=> 2-Polyprenyl-3-methyl-6-methoxy-1,4-benzoquinone + S-Adenosyl-L-homocysteine (R08774). Catalysed by demethylmenaquinone methyltransferase / 2-methoxy-6-polyprenyl-1,4-benzoquinol methylase: A4U64_05670.
* Links Ubiquinol and Ubiquinone. 2 Ubiquinol + Oxygen + 4 H+ <=> 2 Ubiquinone + 2 H2O + 4 H+ (R11325, EC 7.1.1.7). Catalysed by cytochrome bd ubiquinol oxidase subunit I: A4U64_19320; cytochrome bd ubiquinol oxidase subunit II: A4U64_19315.
* meso-2,6-Diaminoheptanedioate <=> UDP-N-acetylmuramoyl-L-alanyl-gamma-D-glutamyl-meso-2,6-diaminopimelate. ATP + UDP-N-acetylmuramoyl-L-alanyl-D-glutamate + meso-2,6-Diaminoheptanedioate <=> ADP + Orthophosphate + UDP-N-acetylmuramoyl-L-alanyl-gamma-D-glutamyl-meso-2,6-diaminopimelate (R02788, EC 6.3.2.13). Catalysed by UDP-N-acetylmuramoyl-L-alanyl-D-glutamate--2,6-diaminopimelate ligase: A4U64_09370.
* UDP-N-acetylmuramoyl-L-alanyl-gamma-D-glutamyl-meso-2,6-diaminopimelate <=> UDP-N-acetylmuramoyl-L-alanyl-D-glutamyl-6-carboxy-L-lysyl-D-alanyl-D-alanine. ATP + UDP-N-acetylmuramoyl-L-alanyl-gamma-D-glutamyl-meso-2,6-diaminopimelate + D-Alanyl-D-alanine <=> ADP + Orthophosphate + UDP-N-acetylmuramoyl-L-alanyl-D-glutamyl-6-carboxy-L-lysyl-D-alanyl-D-alanine (R04617, EC 6.3.2.10). Catalysed by UDP-N-acetylmuramoyl-tripeptide--D-alanyl-D-alanine ligase: A4U64_09375.
* UDP-N-acetylmuramoyl-L-alanyl-D-glutamyl-6-carboxy-L-lysyl-D-alanyl-D-alanine <=> Undecaprenyl-diphospho-N-acetylmuramoyl-L-alanyl-D-glutamyl-meso-2,6-diaminopimeloyl-D-alanyl-D-alanine. UDP-N-acetylmuramoyl-L-alanyl-D-glutamyl-6-carboxy-L-lysyl-D-alanyl-D-alanine + di-trans,poly-cis-Undecaprenyl phosphate <=> UMP + Undecaprenyl-diphospho-N-acetylmuramoyl-L-alanyl-D-glutamyl-meso-2,6-diaminopimeloyl-D-alanyl-D-alanine (R05630, EC 2.7.8.13). Catalysed by phospho-N-acetylmuramoyl-pentapeptide-transferase: A4U64_09380.
* Undecaprenyl-diphospho-N-acetylmuramoyl-L-alanyl-D-glutamyl-meso-2,6-diaminopimeloyl-D-alanyl-D-alanine <=> Undecaprenyl-diphospho-N-acetylmuramoyl-(N-acetylglucosamine)-L-alanyl-D-glutamyl-meso-2,6-diaminopimeloyl-D-alanyl-D-alanine. Undecaprenyl-diphospho-N-acetylmuramoyl-L-alanyl-D-glutamyl-meso-2,6-diaminopimeloyl-D-alanyl-D-alanine + UDP-N-acetyl-alpha-D-glucosamine <=> Undecaprenyl-diphospho-N-acetylmuramoyl-(N-acetylglucosamine)-L-alanyl-D-glutamyl-meso-2,6-diaminopimeloyl-D-alanyl-D-alanine + UDP (R05032, EC 2.4.1.227). Catalysed by UDP-N-acetylglucosamine--N-acetylmuramyl-(pentapeptide) pyrophosphoryl-undecaprenol N-acetylglucosamine transferase: A4U64_09395.
* UDP-glucose <=> D-Glucose 1-phosphate. UDP-glucose + H2O <=> UMP + D-Glucose 1-phosphate (R00287, EC 3.6.1.9). Catalysed by nucleoside triphosphate diphosphatase: A4U64_17190.
* Sucrose <=> D-Glucose + D-Fructose. Sucrose + H2O <=> D-Fructose + D-Glucose (R00801, EC 3.2.1.20). Catalysed by alpha-glucosidase: A4U64_10900, A4U64_13895.
